Lysine biosynthesis in Burkholderia cepacia
Subsystem of 292.0 (lanl/friendlyNets), a genome-scale metabolic model of Burkholderia cepacia. It holds 13 reactions and 16 genes.
The model file names no subsystems; reactions are grouped by the subsystem or pathway that their identifiers have in BiGG, VMH, KEGG or MetaCyc, so a group may be only a fragment of its pathway.

reaction | equation | compartment | EC | gene rule | PMID
rxn01423_c0: L-2-Aminoadipate:2-oxoglutarate aminotransferase | L-2-Aminoadipate + 2-Oxoglutarate <=> 2-Oxoadipate + L-Glutamate | cytosol | 2.6.1.39 | BURCE16_RS12775 [WP_048025387.1] | -
rxn03087_c0: N-Succinyl-L-2,6-diaminoheptanedioate:2-oxoglutarate amino-transferase | N-Succinyl-L-2,6-diaminopimelate + 2-Oxoglutarate <=> N-Succinyl-L-2-amino-6-oxopimelate + L-Glutamate | cytosol | 2.6.1.17 | WP_059624092.1 | -
rxn01973_c0: N-Succinyl-LL-2,6-diaminoheptanedioate amidohydrolase | H2O + N-Succinyl-L-2,6-diaminopimelate <=> Succinate + LL-2,6-Diaminopimelate | cytosol | 3.5.1.18 | WP_069255041.1 or WP_021163689.1 or WP_059490084.1 | -
rxn01974_c0: LL-2,6-Diaminoheptanedioate 2-epimerase | LL-2,6-Diaminopimelate <=> meso-2,6-Diaminopimelate | cytosol | 5.1.1.7 | WP_027788876.1 or WP_059487641.1 | -
rxn02011_c0: UDP-N-acetylmuramoyl-L-alanyl-D-glutamate:(L)-meso-2,6-diaminoheptanedioate gamma-ligase (ADP-forming) | UDP-N-acetylmuramoyl-L-alanyl-D-glutamate + ATP + meso-2,6-Diaminopimelate => ADP + Phosphate + H+ + UDP-N-acetylmuramoyl-L-alanyl-D-gamma-glutamyl-meso-2-6-diaminopimelate | cytosol | 6.3.2.13 | WP_069253193.1 | -
rxn03164_c0: UDP-N-acetylmuramoyl-L-alanyl-D-glutamyl-meso-2,6-diaminoheptanedioate:D-alanyl-D-alanine ligase(ADP-forming) | ATP + Ala-Ala + UDP-N-acetylmuramoyl-L-alanyl-D-gamma-glutamyl-meso-2-6-diaminopimelate => ADP + Phosphate + H+ + UDP-N-acetylmuramoyl-L-alanyl-D-glutamyl-6-carboxy-L-lysyl-D-alanyl- D-alanine | cytosol | 6.3.2.10, 6.3.2.15 | WP_069253194.1 | -
rxn00313_c0: meso-2,6-diaminoheptanedioate carboxy-lyase (L-lysine-forming) | H+ + meso-2,6-Diaminopimelate => CO2 + L-Lysine | cytosol | 4.1.1.20 | WP_059650188.1 | -
rxn40037_c0: L-aspartate-4-semialdehyde hydro-lyase [adding pyruvate and cyclizing; (2S,4S)-4-hydroxy-2,3,4,5-tetrahydrodipicolinate-forming] | Pyruvate + L-Aspartate4-semialdehyde <=> (2S,4S)-4-Hydroxy-2,3,4,5-tetrahydrodipicolinate + H2O + H+ | cytosol | 4.3.3.7 | WP_060375915.1 or BURCE16_RS29940 [WP_048023763.1] or dapA [WP_021162674.1] | -
rxn39452_c0: 2,3,4,5-tetrahydrodipicolinate:NADP+ 4-oxidoreductase | H2O + NADP + tetrahydrodipicolinate <=> NADPH + H+ + (2S,4S)-4-Hydroxy-2,3,4,5-tetrahydrodipicolinate | cytosol | - | WP_069254802.1 or dapB [WP_021159286.1] | -
rxn39451_c0: 2,3,4,5-tetrahydrodipicolinate:NAD+ 4-oxidoreductase | H2O + NAD + tetrahydrodipicolinate <=> NADH + H+ + (2S,4S)-4-Hydroxy-2,3,4,5-tetrahydrodipicolinate | cytosol | 1.17.1.8 | WP_069254802.1 or dapB [WP_021159286.1] | -
rxn03012_c0: rxn03012 | L-2-Amino-6-oxopimelate => H2O + H+ + tetrahydrodipicolinate | cytosol | 3.5.99.- | - | -
rxn03031_c0: Succinyl-CoA:2,3,4,5-tetrahydropyridine-2,6-dicarboxylate N-succinyltransferase | tetrahydrodipicolinate + H2O + Succinyl-CoA => CoA + N-Succinyl-L-2-amino-6-oxopimelate | cytosol | 2.3.1.117 | dapD [WP_014896723.1] | -
rxn02929_c0: 2,3,4,5-Tetrahydrodipicolinate:NADP+ oxidoreductase | NADP + tetrahydrodipicolinate <=> NADPH + H+ + Dihydrodipicolinate | cytosol | 1.3.1.26 | WP_069254802.1 or dapB [WP_021159286.1] | -